# De Novo Triacylglycerol Biosynthesis TG(i-20:0/a-13:0/i-24:0) (SMP0107460, PW108501)

Organism: Rattus norvegicus
Category: Metabolic

## Description
A triglyceride (TG, triacylglycerol, TAG, or triacylglyceride) is an ester derived from glycerol and three fatty acids. Triglycerides are the main constituents of body fat in humans and other animals, as well as vegetable fat. They are also present in the blood to enable the bidirectional transference of adipose fat and blood glucose from the liver, and are a major component of human skin oils (Wikipedia). De novo biosynthesis of triglycerides is also known as the phosphatidic acid pathway, and it is mainly associated with the liver and adipose tissue. All membrane-localized enzymes are coloured dark green in the image. First, dihydroxyacetone phosphate (or glycerone phosphate) from glycolysis is used by the cytosolic enzyme glycerol-3-phosphate dehydrogenase [NAD(+)] to synthesize sn-glycerol 3-phosphate. Second, the mitochondrial outer membrane enzyme glycerol-3-phosphate acyltransferase esterifies an acyl-group to the sn-1 position of sn-glycerol 3-phosphate to form 1-acyl-sn-glycerol 3-phosphate (lysophosphatidic acid or LPA). The next three steps are localized to the endoplasmic reticulum membrane. The enzyme 1-acyl-sn-glycerol-3-phosphate acyltransferase converts LPA into phosphatidic acid (1,2-diacyl-sn-glycerol 3-phosphate) by esterifying an acyl-group to the sn-2 position of the glycerol backbone. Next, magnesium-dependent phosphatidate phosphatase catalyzes the conversion of phosphatidic acid into diacylglycerol. Last, the enzyme diacylglycerol O-acyltransferase synthesizes triacylglycerol from diacylglycerol and a fatty acyl-CoA.

## Reactions and transport
1. NADH + Dihydroxyacetone phosphate + Hydrogen Ion => NAD + Glycerol 3-phosphate; catalyst: Glycerol-3-phosphate dehydrogenase [NAD(+)], cytoplasmic (Gpd1l)
2. Isoeicosanoyl-CoA + Glycerol 3-phosphate => Coenzyme A + LPA(i-20:0/0:0); catalyst: Glycerol-3-phosphate acyltransferase 2, mitochondrial (Gpat2)
3. Transport: LPA(i-20:0/0:0) [Mitochondrial Outer Membrane] => LPA(i-20:0/0:0) [Endoplasmic Reticulum Membrane]
4. Anteisotridecanoyl-CoA + LPA(i-20:0/0:0) => Coenzyme A + PA(i-20:0/a-13:0); catalyst: 1-acylglycerol-3-phosphate O-acyltransferase 1
5. Water + PA(i-20:0/a-13:0) => DG(i-20:0/a-13:0/0:0) + Phosphate; catalyst: Lipin 2
6. Isotetracosanoyl-CoA + DG(i-20:0/a-13:0/0:0) => Coenzyme A + TG(i-20:0/a-13:0/i-24:0); catalyst: Diacylglycerol O-acyltransferase (Dgat1)

## Linked pathways
Glycolysis via Dihydroxyacetone phosphate

## Proteins
Glycerol-3-phosphate dehydrogenase [NAD(+)] (Gpd1l, D3ZAP9); Glycerol-3-phosphate acyltransferase 2, mitochondrial (Gpat2, D3ZI76); 1-acylglycerol-3-phosphate O-acyltransferase 1; Lipin 2; Diacylglycerol O-acyltransferase 1 (Dgat1, Q9ERM3)

## Metabolites
Anteisotridecanoyl-CoA; Coenzyme A; DG(i-20:0/a-13:0/0:0); Dihydroxyacetone phosphate; Glycerol 3-phosphate; Hydrogen Ion; Isoeicosanoyl-CoA; Isotetracosanoyl-CoA; LPA(i-20:0/0:0); NAD; NADH; PA(i-20:0/a-13:0); Phosphate; TG(i-20:0/a-13:0/i-24:0); Water